glutathione-mediated detoxification I in an organism or community that the file does not name
Subsystem of agita_genomic (mishakula-group/Dechloromonas_agitata_GSM), a genome-scale metabolic model of an organism or community that the file does not name. It holds 7 reactions and 3 genes.

1. L-Cysteine hydrogen-sulfide-lyase (deaminating; pyruvate-forming), EC 4.4.1.13, 4.4.1.6, 4.4.1.8
   H2O-c0 + L-Cysteine-c0 -> H+-c0 + Pyruvate-c0 + NH3-c0 + H2S-c0  (cytosol)
   Genes: NZ_KI912532_1_3148521_3149789 or NZ_KI912532_1_89963_88911

2. S-Alkyl-L-cysteine alkylthiol-lyase (deaminating), EC 4.4.1.13, 4.4.1.6, 4.4.1.8
   H2O-c0 + H+-c0 + S-Alkyl-L-cysteine -> Pyruvate-c0 + NH3-c0 + Alkyl thiol  (cytosol)
   Genes: NZ_KI912532_1_3148515_3149783 or NZ_KI912532_1_89963_88911

3. L-Cystine L-Cysteine-lyase (deaminating), EC 4.4.1.13, 4.4.1.6, 4.4.1.8
   H2O-c0 + L-Cystine-c0 <-> Pyruvate-c0 + NH3-c0 + Thiocysteine-c0  (cytosol)
   Genes: NZ_KI912532_1_3148521_3149789 or NZ_KI912532_1_89963_88911

4. RS-CH2-CH(NH3+)COO- thiol-lyase (deaminating), EC 4.4.1.13, 4.4.1.6, 4.4.1.8
   H2O-c0 + H+-c0 + S-Aryl-L-cysteine -> Pyruvate-c0 + NH3-c0 + RSH  (cytosol)
   Genes: NZ_KI912532_1_3148515_3149783 or NZ_KI912532_1_89963_88911

5. Cystathionine L-homocysteine-lyase (deaminating), EC 4.4.1.13, 4.4.1.6, 4.4.1.8
   H2O-c0 + Cystathionine -> Pyruvate-c0 + NH3-c0 + Homocysteine-c0  (cytosol)
   Genes: NZ_KI912532_1_3148515_3149783 or NZ_KI912532_1_89963_88911

6. Selenocystathionine L-homocysteine-lyase (deaminating), EC 4.4.1.13, 4.4.1.6, 4.4.1.8
   H2O-c0 + Selenocystathionine-c0 -> Pyruvate-c0 + NH3-c0 + Selenohomocysteine-c0  (cytosol)
   Genes: NZ_KI912532_1_3148515_3149783 or NZ_KI912532_1_89963_88911

7. L-cystathionine L-homocysteine-lyase (deaminating; pyruvate-forming), EC 4.4.1.13, 4.4.1.6, 4.4.1.8
   H2O-c0 + L-Cystathionine-c0 -> Pyruvate-c0 + NH3-c0 + Homocysteine-c0  (cytosol)
   Genes: NZ_KI912532_1_3148515_3149783 or NZ_KI912532_1_89963_88911